AGORA2 Lactobacillus paracasei subsp paracasei Lpp17: Tetrahydrobiopterin metabolism
Organism: Lactobacillus paracasei subsp paracasei Lpp17
3 reactions and 1 gene.
Reactions are grouped by the subsystem they have in other AGORA2 strains.

reaction | equation | compartment | EC | gene rule | PMID
6, 7-Dihydropteridine Reductase | 6,7-dihydrobiopterin + H+ + NADH -> NAD+ + 5,6,7,8-tetrahydrobiopterin | cytoplasm | 1.5.1.34 | LPP17_RS06615 | -
GTP Cyclohydrolase I | GTP + H2O -> 7,8-dihydroneopterin 3-triphosphate(4-) + Formate + H+ | cytoplasm | 3.5.4.16 | - | -
NADPH:6, 7-Dihydropteridine Oxidoreductase Ec:1.5.1.34 | 6,7-dihydrobiopterin + H+ + NADPH -> NADP+ + 5,6,7,8-tetrahydrobiopterin | cytoplasm | - | LPP17_RS06615 | -